One subsystem of Male whole body metabolic reconstruction, Harvey. (Digital-Metabolic-Twin-Centre/gpuGEM), a genome-scale metabolic model of Homo sapiens: 47122 reactions and 439 genes (part 134 of 230).
The model file names no subsystems; reactions are grouped by the subsystem or pathway that their identifiers have in BiGG, VMH, KEGG or MetaCyc, so a group may be only a fragment of its pathway.

reaction | equation | compartment | EC | gene rule | PMID
Testis_ATPasel | Testis_h2o [cytosol] + Testis_atp [cytosol] → Testis_adp [cytosol] + Testis_pi [cytosol] + Testis_h [compartment l] | several | - | ((ATP6V0A4 and ATP6V0B and ATP6V0C and ATP6V0E1 and ATP6V0D2) or (ATP6V0A4 and ATP6V0B and ATP6V0C and ATP6V0E1 and ATP6V0D1) or (ATP6V0B and ATP6V0C and ATP6V0E1 and ATP6V0A1 and ATP6V0D2) or (ATP6V0B and ATP6V0C and ATP6V0E1 and ATP6V0A1 and ATP6V0D1) or (ATP6V0B and ATP6V0C and ATP6V0E1 and ATP6V0A4 and ATP6V0D2) or (ATP6V0B and ATP6V0C and ATP6V0E1 and TCIRG1 and ATP6V0D1) or (ATP6V0B and ATP6V0C and ATP6V0E1 and ATP6V0D2 and ATP6V0A4) or (ATP6V0B and ATP6V0C and ATP6V0E1 and ATP6V0D1 and ATP6V0A2) or (ATP6V0B and ATP6V0C and ATP6V0E1 and TCIRG1 and ATP6V0D2) or (ATP6V0B and ATP6V0C and ATP6V0E1 and ATP6V0A4 and ATP6V0D1) or (ATP6V0B and ATP6V0C and ATP6V0E1 and ATP6V0D2 and ATP6V0A2) or (ATP6V0B and ATP6V0C and ATP6V0E1 and ATP6V0D1 and ATP6V0A4) or (ATP6V0B and ATP6V0C and ATP6V0E1 and TCIRG1 and ATP6V0D2) or (ATP6V0B and ATP6V0C and ATP6V0E1 and TCIRG1 and ATP6V0D1)) and ((ATP6V1D and ATP6V1F and ATP6V1E1 and ATP6V1C2 and ATP6V1A and ATP6V1H and ATP6V1G1 and ATP6V1B2) or (ATP6V1D and ATP6V1F and ATP6V1G3 and ATP6V1C2 and ATP6V1B1 and ATP6V1E2 and ATP6V1H and ATP6V1A) or (ATP6V1D and ATP6V1H and ATP6V1F and ATP6V1G2 and ATP6V1E2 and ATP6V1A and ATP6V1B2 and ATP6V1C1) or (ATP6V1D and ATP6V1F and ATP6V1C2 and ATP6V1G2 and ATP6V1A and ATP6V1E2 and ATP6V1H and ATP6V1B2) or (ATP6V1D and ATP6V1F and ATP6V1G2 and ATP6V1H and ATP6V1E1 and ATP6V1C1 and ATP6V1A and ATP6V1B2) or (ATP6V1D and ATP6V1H and ATP6V1F and ATP6V1G2 and ATP6V1E1 and ATP6V1A and ATP6V1C1 and ATP6V1B2) or (ATP6V1D and ATP6V1H and ATP6V1F and ATP6V1G3 and ATP6V1E1 and ATP6V1B1 and ATP6V1A and ATP6V1C1) or (ATP6V1D and ATP6V1F and ATP6V1C2 and ATP6V1E2 and ATP6V1G3 and ATP6V1H and ATP6V1A and ATP6V1B2) or (ATP6V1D and ATP6V1F and ATP6V1G3 and ATP6V1E1 and ATP6V1B1 and ATP6V1A and ATP6V1H and ATP6V1C1) or (ATP6V1D and ATP6V1F and ATP6V1H and ATP6V1E1 and ATP6V1C2 and ATP6V1G2 and ATP6V1B1 and ATP6V1A) or (ATP6V1D and ATP6V1F and ATP6V1G2 and ATP6V1C1 and ATP6V1A and ATP6V1E2 and ATP6V1H and ATP6V1B2) or (ATP6V1D and ATP6V1H and ATP6V1F and ATP6V1A and ATP6V1E2 and ATP6V1G1 and ATP6V1C1 and ATP6V1B2) or (ATP6V1D and ATP6V1H and ATP6V1F and ATP6V1G2 and ATP6V1C2 and ATP6V1B1 and ATP6V1E2 and ATP6V1A) or (ATP6V1D and ATP6V1F and ATP6V1G2 and ATP6V1B1 and ATP6V1E1 and ATP6V1C1 and ATP6V1A and ATP6V1H) or (ATP6V1D and ATP6V1F and ATP6V1E2 and ATP6V1G3 and ATP6V1H and ATP6V1A and ATP6V1B2 and ATP6V1C1) or (ATP6V1D and ATP6V1H and ATP6V1F and ATP6V1G2 and ATP6V1E2 and ATP6V1C1 and ATP6V1A and ATP6V1B2) or (ATP6V1D and ATP6V1F and ATP6V1H and ATP6V1E1 and ATP6V1B1 and ATP6V1A and ATP6V1G3 and ATP6V1C1) or (ATP6V1D and ATP6V1H and ATP6V1F and ATP6V1G2 and ATP6V1E1 and ATP6V1C1 and ATP6V1B1 and ATP6V1A) or (ATP6V1D and ATP6V1F and ATP6V1E1 and ATP6V1A and ATP6V1H and ATP6V1G3 and ATP6V1C1 and ATP6V1B2) or (ATP6V1D and ATP6V1H and ATP6V1F and ATP6V1G2 and ATP6V1B1 and ATP6V1E2 and ATP6V1C1 and ATP6V1A) or (ATP6V1D and ATP6V1F and ATP6V1G2 and ATP6V1E2 and ATP6V1H and ATP6V1A and ATP6V1B2 and ATP6V1C1) or (ATP6V1D and ATP6V1H and ATP6V1F and ATP6V1B1 and ATP6V1A and ATP6V1E2 and ATP6V1G1 and ATP6V1C1) or (ATP6V1D and ATP6V1H and ATP6V1F and ATP6V1G2 and ATP6V1B1 and ATP6V1E2 and ATP6V1C1 and ATP6V1A) or (ATP6V1D and ATP6V1F and ATP6V1G3 and ATP6V1C2 and ATP6V1B1 and ATP6V1A and ATP6V1E2 and ATP6V1H) or (ATP6V1D and ATP6V1F and ATP6V1C2 and ATP6V1B1 and ATP6V1E2 and ATP6V1G3 and ATP6V1H and ATP6V1A) or (ATP6V1D and ATP6V1F and ATP6V1G2 and ATP6V1B1 and ATP6V1H and ATP6V1E1 and ATP6V1A and ATP6V1C1) or (ATP6V1D and ATP6V1H and ATP6V1F and ATP6V1G3 and ATP6V1E1 and ATP6V1C1 and ATP6V1A and ATP6V1B2) or (ATP6V1D and ATP6V1H and ATP6V1F and ATP6V1G3 and ATP6V1E2 and ATP6V1A and ATP6V1B2 and ATP6V1C1) or (ATP6V1D and ATP6V1F and ATP6V1G3 and ATP6V1E1 and ATP6V1A and ATP6V1H and ATP6V1C1 and ATP6V1B2) or (ATP6V1D and ATP6V1H and ATP6V1F and ATP6V1B1 and ATP6V1E2 and ATP6V1G3 and ATP6V1C1 and ATP6V1A) or (ATP6V1D and ATP6V1F and ATP6V1E2 and ATP6V1G3 and ATP6V1H and ATP6V1C1 and ATP6V1A and ATP6V1B2) or (ATP6V1D and ATP6V1F and ATP6V1C2 and ATP6V1G2 and ATP6V1B1 and ATP6V1E2 and ATP6V1H and ATP6V1A) or (ATP6V1D and ATP6V1H and ATP6V1F and ATP6V1G3 and ATP6V1E1 and ATP6V1C2 and ATP6V1A and ATP6V1B2) or (ATP6V1D and ATP6V1H and ATP6V1F and ATP6V1C2 and ATP6V1A and ATP6V1E2 and ATP6V1G1 and ATP6V1B2) or (ATP6V1D and ATP6V1F and ATP6V1C1 and ATP6V1G2 and ATP6V1A and ATP6V1E2 and ATP6V1H and ATP6V1B2) or (ATP6V1D and ATP6V1F and ATP6V1G3 and ATP6V1B1 and ATP6V1E2 and ATP6V1H and ATP6V1C1 and ATP6V1A) or (ATP6V1D and ATP6V1H and ATP6V1F and ATP6V1E1 and ATP6V1G2 and ATP6V1B1 and ATP6V1A and ATP6V1C1) or (ATP6V1D and ATP6V1F and ATP6V1H and ATP6V1G3 and ATP6V1E1 and ATP6V1C2 and ATP6V1A and ATP6V1B2) or (ATP6V1D and ATP6V1H and ATP6V1F and ATP6V1E1 and ATP6V1C1 and ATP6V1A and ATP6V1G3 and ATP6V1B2) or (ATP6V1D and ATP6V1H and ATP6V1F and ATP6V1G2 and ATP6V1E2 and ATP6V1C1 and ATP6V1A and ATP6V1B2) or (ATP6V1D and ATP6V1F and ATP6V1G2 and ATP6V1H and ATP6V1E1 and ATP6V1A and ATP6V1B2 and ATP6V1C1) or (ATP6V1D and ATP6V1F and ATP6V1G2 and ATP6V1E1 and ATP6V1C1 and ATP6V1A and ATP6V1H and ATP6V1B2) or (ATP6V1D and ATP6V1F and ATP6V1G2 and ATP6V1E2 and ATP6V1H and ATP6V1A and ATP6V1B2 and ATP6V1C1) or (ATP6V1D and ATP6V1F and ATP6V1G3 and ATP6V1E1 and ATP6V1C1 and ATP6V1A and ATP6V1H and ATP6V1B2) or (ATP6V1D and ATP6V1F and ATP6V1G3 and ATP6V1E2 and ATP6V1H and ATP6V1C1 and ATP6V1A and ATP6V1B2) or (ATP6V1D and ATP6V1F and ATP6V1E1 and ATP6V1C1 and ATP6V1A and ATP6V1H and ATP6V1G1 and ATP6V1B2) or (ATP6V1D and ATP6V1F and ATP6V1G2 and ATP6V1B1 and ATP6V1H and ATP6V1E1 and ATP6V1C1 and ATP6V1A) or (ATP6V1D and ATP6V1F and ATP6V1E1 and ATP6V1C2 and ATP6V1A and ATP6V1H and ATP6V1G3 and ATP6V1B2) or (ATP6V1D and ATP6V1H and ATP6V1F and ATP6V1E1 and ATP6V1C2 and ATP6V1A and ATP6V1G1 and ATP6V1B2) or (ATP6V1D and ATP6V1F and ATP6V1G3 and ATP6V1B1 and ATP6V1E2 and ATP6V1H and ATP6V1A and ATP6V1C1) or (ATP6V1D and ATP6V1F and ATP6V1H and ATP6V1G3 and ATP6V1E1 and ATP6V1B1 and ATP6V1A and ATP6V1C1) or (ATP6V1D and ATP6V1F and ATP6V1H and ATP6V1E1 and ATP6V1A and ATP6V1G3 and ATP6V1C1 and ATP6V1B2) or (ATP6V1D and ATP6V1F and ATP6V1A and ATP6V1E2 and ATP6V1H and ATP6V1G1 and ATP6V1C1 and ATP6V1B2) or (ATP6V1D and ATP6V1F and ATP6V1G2 and ATP6V1B1 and ATP6V1E2 and ATP6V1H and ATP6V1C1 and ATP6V1A) or (ATP6V1D and ATP6V1F and ATP6V1H and ATP6V1G3 and ATP6V1E1 and ATP6V1C1 and ATP6V1B1 and ATP6V1A) or (ATP6V1D and ATP6V1H and ATP6V1F and ATP6V1E1 and ATP6V1C2 and ATP6V1G2 and ATP6V1A and ATP6V1B2) or (ATP6V1D and ATP6V1F and ATP6V1G2 and ATP6V1B1 and ATP6V1H and ATP6V1E1 and ATP6V1A and ATP6V1C1) or (ATP6V1D and ATP6V1F and ATP6V1C2 and ATP6V1A and ATP6V1E2 and ATP6V1H and ATP6V1G1 and ATP6V1B2) or (ATP6V1D and ATP6V1H and ATP6V1F and ATP6V1E1 and ATP6V1C1 and ATP6V1A and ATP6V1G1 and ATP6V1B2) or (ATP6V1D and ATP6V1H and ATP6V1F and ATP6V1B1 and ATP6V1G3 and ATP6V1E1 and ATP6V1C1 and ATP6V1A) or (ATP6V1D and ATP6V1H and ATP6V1F and ATP6V1C1 and ATP6V1B1 and ATP6V1A and ATP6V1E2 and ATP6V1G1) or (ATP6V1D and ATP6V1F and ATP6V1E1 and ATP6V1C2 and ATP6V1B1 and ATP6V1A and ATP6V1H and ATP6V1G3) or (ATP6V1D and ATP6V1H and ATP6V1F and ATP6V1G2 and ATP6V1B1 and ATP6V1E2 and ATP6V1A and ATP6V1C1) or (ATP6V1D and ATP6V1H and ATP6V1F and ATP6V1C2 and ATP6V1B1 and ATP6V1A and ATP6V1E2 and ATP6V1G1) or (ATP6V1D and ATP6V1F and ATP6V1H and ATP6V1E1 and ATP6V1C2 and ATP6V1A and ATP6V1G3 and ATP6V1B2) or (ATP6V1D and ATP6V1F and ATP6V1C2 and ATP6V1A and ATP6V1E2 and ATP6V1H and ATP6V1G3 and ATP6V1B2) or (ATP6V1D and ATP6V1F and ATP6V1G2 and ATP6V1H and ATP6V1E1 and ATP6V1A and ATP6V1B2 and ATP6V1C1) or (ATP6V1D and ATP6V1F and ATP6V1G2 and ATP6V1H and ATP6V1E1 and ATP6V1C2 and ATP6V1A and ATP6V1B2) or (ATP6V1D and ATP6V1F and ATP6V1G3 and ATP6V1C2 and ATP6V1A and ATP6V1E2 and ATP6V1H and ATP6V1B2) or (ATP6V1D and ATP6V1F and ATP6V1E1 and ATP6V1C1 and ATP6V1A and ATP6V1H and ATP6V1G3 and ATP6V1B2) or (ATP6V1D and ATP6V1H and ATP6V1F and ATP6V1G3 and ATP6V1B1 and ATP6V1E2 and ATP6V1C1 and ATP6V1A) or (ATP6V1D and ATP6V1F and ATP6V1H and ATP6V1C2 and ATP6V1B1 and ATP6V1A and ATP6V1E2 and ATP6V1G1) or (ATP6V1D and ATP6V1H and ATP6V1F and ATP6V1E2 and ATP6V1G3 and ATP6V1A and ATP6V1B2 and ATP6V1C1) or (ATP6V1D and ATP6V1H and ATP6V1F and ATP6V1C2 and ATP6V1E2 and ATP6V1G3 and ATP6V1A and ATP6V1B2) or (ATP6V1D and ATP6V1F and ATP6V1B1 and ATP6V1G1 and ATP6V1H and ATP6V1E1 and ATP6V1C1 and ATP6V1A) or (ATP6V1D and ATP6V1H and ATP6V1F and ATP6V1E1 and ATP6V1C1 and ATP6V1B1 and ATP6V1A and ATP6V1G1) or (ATP6V1D and ATP6V1F and ATP6V1G2 and ATP6V1B1 and ATP6V1A and ATP6V1E2 and ATP6V1H and ATP6V1C1) or (ATP6V1D and ATP6V1F and ATP6V1H and ATP6V1G3 and ATP6V1E1 and ATP6V1C2 and ATP6V1B1 and ATP6V1A) or (ATP6V1D and ATP6V1F and ATP6V1B1 and ATP6V1G1 and ATP6V1H and ATP6V1E1 and ATP6V1A and ATP6V1C1) or (ATP6V1D and ATP6V1F and ATP6V1G1 and ATP6V1H and ATP6V1E1 and ATP6V1A and ATP6V1B2 and ATP6V1C1) or (ATP6V1D and ATP6V1F and ATP6V1E1 and ATP6V1C2 and ATP6V1B1 and ATP6V1A and ATP6V1H and ATP6V1G1) or (ATP6V1D and ATP6V1H and ATP6V1F and ATP6V1G2 and ATP6V1C2 and ATP6V1E2 and ATP6V1A and ATP6V1B2) or (ATP6V1D and ATP6V1F and ATP6V1E1 and ATP6V1C2 and ATP6V1G2 and ATP6V1B1 and ATP6V1A and ATP6V1H) or (ATP6V1D and ATP6V1F and ATP6V1B1 and ATP6V1E2 and ATP6V1G3 and ATP6V1H and ATP6V1A and ATP6V1C1) or (ATP6V1D and ATP6V1F and ATP6V1B1 and ATP6V1G3 and ATP6V1E1 and ATP6V1C1 and ATP6V1A and ATP6V1H) or (ATP6V1D and ATP6V1H and ATP6V1F and ATP6V1G3 and ATP6V1C2 and ATP6V1B1 and ATP6V1E2 and ATP6V1A) or (ATP6V1D and ATP6V1H and ATP6V1F and ATP6V1E1 and ATP6V1B1 and ATP6V1A and ATP6V1G3 and ATP6V1C1) or (ATP6V1D and ATP6V1H and ATP6V1F and ATP6V1G3 and ATP6V1E2 and ATP6V1C1 and ATP6V1A and ATP6V1B2) or (ATP6V1D and ATP6V1F and ATP6V1E1 and ATP6V1B1 and ATP6V1A and ATP6V1H and ATP6V1G1 and ATP6V1C1) or (ATP6V1D and ATP6V1F and ATP6V1G2 and ATP6V1C2 and ATP6V1B1 and ATP6V1E2 and ATP6V1H and ATP6V1A) or (ATP6V1D and ATP6V1F and ATP6V1H and ATP6V1E1 and ATP6V1C1 and ATP6V1A and ATP6V1G3 and ATP6V1B2) or (ATP6V1D and ATP6V1F and ATP6V1C2 and ATP6V1G2 and ATP6V1E2 and ATP6V1H and ATP6V1A and ATP6V1B2) or (ATP6V1D and ATP6V1F and ATP6V1G2 and ATP6V1B1 and ATP6V1E2 and ATP6V1H and ATP6V1A and ATP6V1C1) or (ATP6V1D and ATP6V1H and ATP6V1F and ATP6V1E1 and ATP6V1A and ATP6V1G1 and ATP6V1C1 and ATP6V1B2) or (ATP6V1D and ATP6V1F and ATP6V1G2 and ATP6V1B1 and ATP6V1A and ATP6V1E2 and ATP6V1H and ATP6V1C1) or (ATP6V1D and ATP6V1F and ATP6V1G2 and ATP6V1B1 and ATP6V1H and ATP6V1E1 and ATP6V1C1 and ATP6V1A) or (ATP6V1D and ATP6V1H and ATP6V1F and ATP6V1G2 and ATP6V1E1 and ATP6V1C1 and ATP6V1A and ATP6V1B2) or (ATP6V1D and ATP6V1F and ATP6V1G2 and ATP6V1H and ATP6V1E1 and ATP6V1C1 and ATP6V1A and ATP6V1B2) or (ATP6V1D and ATP6V1F and ATP6V1G3 and ATP6V1C1 and ATP6V1A and ATP6V1E2 and ATP6V1H and ATP6V1B2) or (ATP6V1D and ATP6V1H and ATP6V1F and ATP6V1G3 and ATP6V1E1 and ATP6V1A and ATP6V1C1 and ATP6V1B2) or (ATP6V1D and ATP6V1F and ATP6V1G2 and ATP6V1C2 and ATP6V1A and ATP6V1E2 and ATP6V1H and ATP6V1B2) or (ATP6V1D and ATP6V1F and ATP6V1G3 and ATP6V1E2 and ATP6V1H and ATP6V1A and ATP6V1B2 and ATP6V1C1) or (ATP6V1D and ATP6V1F and ATP6V1G2 and ATP6V1E1 and ATP6V1A and ATP6V1H and ATP6V1B2 and ATP6V1C1) or (ATP6V1D and ATP6V1F and ATP6V1G2 and ATP6V1B1 and ATP6V1E1 and ATP6V1A and ATP6V1H and ATP6V1C1) or (ATP6V1D and ATP6V1F and ATP6V1H and ATP6V1C2 and ATP6V1A and ATP6V1E2 and ATP6V1G1 and ATP6V1B2) or (ATP6V1D and ATP6V1F and ATP6V1G3 and ATP6V1C1 and ATP6V1B1 and ATP6V1A and ATP6V1E2 and ATP6V1H) or (ATP6V1D and ATP6V1H and ATP6V1F and ATP6V1G2 and ATP6V1B1 and ATP6V1E2 and ATP6V1A and ATP6V1C1) or (ATP6V1D and ATP6V1F and ATP6V1G3 and ATP6V1A and ATP6V1E2 and ATP6V1H and ATP6V1C1 and ATP6V1B2) or (ATP6V1D and ATP6V1F and ATP6V1G3 and ATP6V1E1 and ATP6V1C1 and ATP6V1B1 and ATP6V1A and ATP6V1H) or (ATP6V1D and ATP6V1H and ATP6V1F and ATP6V1G3 and ATP6V1E1 and ATP6V1C2 and ATP6V1B1 and ATP6V1A) or (ATP6V1D and ATP6V1F and ATP6V1H and ATP6V1G3 and ATP6V1E1 and ATP6V1A and ATP6V1C1 and ATP6V1B2) or (ATP6V1D and ATP6V1H and ATP6V1F and ATP6V1G2 and ATP6V1E2 and ATP6V1A and ATP6V1B2 and ATP6V1C1) or (ATP6V1D and ATP6V1F and ATP6V1H and ATP6V1B1 and ATP6V1A and ATP6V1E2 and ATP6V1G1 and ATP6V1C1) or (ATP6V1D and ATP6V1F and ATP6V1H and ATP6V1G3 and ATP6V1E1 and ATP6V1C1 and ATP6V1A and ATP6V1B2) or (ATP6V1D and ATP6V1F and ATP6V1E1 and ATP6V1C2 and ATP6V1G2 and ATP6V1A and ATP6V1H and ATP6V1B2) or (ATP6V1D and ATP6V1F and ATP6V1C1 and ATP6V1G2 and ATP6V1B1 and ATP6V1A and ATP6V1E2 and ATP6V1H) or (ATP6V1D and ATP6V1H and ATP6V1F and ATP6V1G3 and ATP6V1C2 and ATP6V1E2 and ATP6V1A and ATP6V1B2) or (ATP6V1D and ATP6V1F and ATP6V1H and ATP6V1E1 and ATP6V1C2 and ATP6V1B1 and ATP6V1A and ATP6V1G3) or (ATP6V1D and ATP6V1H and ATP6V1F and ATP6V1E1 and ATP6V1C2 and ATP6V1B1 and ATP6V1A and ATP6V1G1) or (ATP6V1D and ATP6V1F and ATP6V1C1 and ATP6V1A and ATP6V1E2 and ATP6V1H and ATP6V1G3 and ATP6V1B2) or (ATP6V1D and ATP6V1F and ATP6V1E1 and ATP6V1A and ATP6V1H and ATP6V1G1 and ATP6V1C1 and ATP6V1B2) or (ATP6V1D and ATP6V1H and ATP6V1F and ATP6V1G2 and ATP6V1E1 and ATP6V1B1 and ATP6V1A and ATP6V1C1) or (ATP6V1D and ATP6V1F and ATP6V1G2 and ATP6V1H and ATP6V1E1 and ATP6V1C2 and ATP6V1B1 and ATP6V1A) or (ATP6V1D and ATP6V1F and ATP6V1C1 and ATP6V1A and ATP6V1E2 and ATP6V1H and ATP6V1G1 and ATP6V1B2) or (ATP6V1D and ATP6V1F and ATP6V1B1 and ATP6V1A and ATP6V1E2 and ATP6V1H and ATP6V1G1 and ATP6V1C1) or (ATP6V1D and ATP6V1F and ATP6V1G2 and ATP6V1E2 and ATP6V1H and ATP6V1C1 and ATP6V1A and ATP6V1B2) or (ATP6V1D and ATP6V1H and ATP6V1F and ATP6V1E1 and ATP6V1C2 and ATP6V1G2 and ATP6V1B1 and ATP6V1A) or (ATP6V1D and ATP6V1H and ATP6V1F and ATP6V1E2 and ATP6V1G3 and ATP6V1C1 and ATP6V1A and ATP6V1B2) or (ATP6V1D and ATP6V1F and ATP6V1E1 and ATP6V1B1 and ATP6V1A and ATP6V1H and ATP6V1G3 and ATP6V1C1) or (ATP6V1D and ATP6V1H and ATP6V1F and ATP6V1C1 and ATP6V1A and ATP6V1E2 and ATP6V1G1 and ATP6V1B2) or (ATP6V1D and ATP6V1F and ATP6V1G2 and ATP6V1E1 and ATP6V1C1 and ATP6V1A and ATP6V1H and ATP6V1B2) or (ATP6V1D and ATP6V1F and ATP6V1G1 and ATP6V1H and ATP6V1E1 and ATP6V1C1 and ATP6V1A and ATP6V1B2) or (ATP6V1D and ATP6V1H and ATP6V1F and ATP6V1E1 and ATP6V1C1 and ATP6V1G2 and ATP6V1B1 and ATP6V1A) or (ATP6V1D and ATP6V1F and ATP6V1G3 and ATP6V1B1 and ATP6V1A and ATP6V1E2 and ATP6V1H and ATP6V1C1) or (ATP6V1D and ATP6V1F and ATP6V1G3 and ATP6V1E1 and ATP6V1C2 and ATP6V1A and ATP6V1H and ATP6V1B2) or (ATP6V1D and ATP6V1F and ATP6V1G2 and ATP6V1A and ATP6V1E2 and ATP6V1H and ATP6V1C1 and ATP6V1B2) or (ATP6V1D and ATP6V1F and ATP6V1G2 and ATP6V1C2 and ATP6V1E2 and ATP6V1H and ATP6V1A and ATP6V1B2) or (ATP6V1D and ATP6V1F and ATP6V1H and ATP6V1C1 and ATP6V1B1 and ATP6V1A and ATP6V1E2 and ATP6V1G1) or (ATP6V1D and ATP6V1H and ATP6V1F and ATP6V1E1 and ATP6V1C2 and ATP6V1A and ATP6V1G3 and ATP6V1B2) or (ATP6V1D and ATP6V1H and ATP6V1F and ATP6V1C2 and ATP6V1G2 and ATP6V1B1 and ATP6V1E2 and ATP6V1A) or (ATP6V1D and ATP6V1F and ATP6V1G2 and ATP6V1E1 and ATP6V1A and ATP6V1H and ATP6V1B2 and ATP6V1C1) or (ATP6V1D and ATP6V1F and ATP6V1G2 and ATP6V1C2 and ATP6V1B1 and ATP6V1A and ATP6V1E2 and ATP6V1H) or (ATP6V1D and ATP6V1F and ATP6V1H and ATP6V1E1 and ATP6V1C2 and ATP6V1A and ATP6V1G1 and ATP6V1B2) or (ATP6V1D and ATP6V1F and ATP6V1C2 and ATP6V1G2 and ATP6V1B1 and ATP6V1A and ATP6V1E2 and ATP6V1H) or (ATP6V1D and ATP6V1H and ATP6V1F and ATP6V1C2 and ATP6V1G2 and ATP6V1E2 and ATP6V1A and ATP6V1B2) or (ATP6V1D and ATP6V1F and ATP6V1B1 and ATP6V1E2 and ATP6V1G3 and ATP6V1H and ATP6V1C1 and ATP6V1A) or (ATP6V1D and ATP6V1F and ATP6V1H and ATP6V1E1 and ATP6V1C2 and ATP6V1G2 and ATP6V1A and ATP6V1B2) or (ATP6V1D and ATP6V1F and ATP6V1G2 and ATP6V1E1 and ATP6V1C2 and ATP6V1B1 and ATP6V1A and ATP6V1H) or (ATP6V1D and ATP6V1H and ATP6V1F and ATP6V1E1 and ATP6V1C1 and ATP6V1G2 and ATP6V1A and ATP6V1B2) or (ATP6V1D and ATP6V1F and ATP6V1H and ATP6V1A and ATP6V1E2 and ATP6V1G1 and ATP6V1C1 and ATP6V1B2) or (ATP6V1D and ATP6V1F and ATP6V1G2 and ATP6V1E2 and ATP6V1H and ATP6V1C1 and ATP6V1A and ATP6V1B2) or (ATP6V1D and ATP6V1F and ATP6V1G2 and ATP6V1B1 and ATP6V1E2 and ATP6V1H and ATP6V1A and ATP6V1C1) or (ATP6V1D and ATP6V1F and ATP6V1G2 and ATP6V1B1 and ATP6V1E2 and ATP6V1H and ATP6V1C1 and ATP6V1A) or (ATP6V1D and ATP6V1F and ATP6V1C1 and ATP6V1B1 and ATP6V1A and ATP6V1E2 and ATP6V1H and ATP6V1G3) or (ATP6V1D and ATP6V1F and ATP6V1G2 and ATP6V1E1 and ATP6V1C2 and ATP6V1A and ATP6V1H and ATP6V1B2) or (ATP6V1D and ATP6V1F and ATP6V1H and ATP6V1C1 and ATP6V1A and ATP6V1E2 and ATP6V1G1 and ATP6V1B2) or (ATP6V1D and ATP6V1F and ATP6V1G3 and ATP6V1C2 and ATP6V1E2 and ATP6V1H and ATP6V1A and ATP6V1B2) or (ATP6V1D and ATP6V1F and ATP6V1C1 and ATP6V1B1 and ATP6V1A and ATP6V1E2 and ATP6V1H and ATP6V1G1) or (ATP6V1D and ATP6V1F and ATP6V1E1 and ATP6V1C1 and ATP6V1B1 and ATP6V1A and ATP6V1H and ATP6V1G1) or (ATP6V1D and ATP6V1H and ATP6V1F and ATP6V1G2 and ATP6V1E1 and ATP6V1C2 and ATP6V1B1 and ATP6V1A) or (ATP6V1D and ATP6V1F and ATP6V1C2 and ATP6V1B1 and ATP6V1A and ATP6V1E2 and ATP6V1H and ATP6V1G1) or (ATP6V1D and ATP6V1F and ATP6V1G3 and ATP6V1E1 and ATP6V1C2 and ATP6V1B1 and ATP6V1A and ATP6V1H) or (ATP6V1D and ATP6V1F and ATP6V1G2 and ATP6V1B1 and ATP6V1E1 and ATP6V1A and ATP6V1H and ATP6V1C1) or (ATP6V1D and ATP6V1H and ATP6V1F and ATP6V1E1 and ATP6V1G2 and ATP6V1A and ATP6V1C1 and ATP6V1B2) or (ATP6V1D and ATP6V1H and ATP6V1F and ATP6V1B1 and ATP6V1E2 and ATP6V1G3 and ATP6V1A and ATP6V1C1) or (ATP6V1D and ATP6V1F and ATP6V1G2 and ATP6V1A and ATP6V1E2 and ATP6V1H and ATP6V1C1 and ATP6V1B2) or (ATP6V1D and ATP6V1H and ATP6V1F and ATP6V1C2 and ATP6V1B1 and ATP6V1E2 and ATP6V1G3 and ATP6V1A) or (ATP6V1D and ATP6V1H and ATP6V1F and ATP6V1G3 and ATP6V1B1 and ATP6V1E2 and ATP6V1A and ATP6V1C1) or (ATP6V1D and ATP6V1F and ATP6V1A and ATP6V1E2 and ATP6V1H and ATP6V1G3 and ATP6V1C1 and ATP6V1B2) or (ATP6V1D and ATP6V1F and ATP6V1G2 and ATP6V1C1 and ATP6V1B1 and ATP6V1A and ATP6V1E2 and ATP6V1H) or (ATP6V1D and ATP6V1H and ATP6V1F and ATP6V1E1 and ATP6V1C2 and ATP6V1B1 and ATP6V1A and ATP6V1G3) or (ATP6V1D and ATP6V1H and ATP6V1F and ATP6V1E1 and ATP6V1B1 and ATP6V1A and ATP6V1G1 and ATP6V1C1) or (ATP6V1D and ATP6V1H and ATP6V1F and ATP6V1E1 and ATP6V1A and ATP6V1G3 and ATP6V1C1 and ATP6V1B2) or (ATP6V1D and ATP6V1F and ATP6V1H and ATP6V1E1 and ATP6V1C2 and ATP6V1B1 and ATP6V1A and ATP6V1G1) or (ATP6V1D and ATP6V1F and ATP6V1B1 and ATP6V1A and ATP6V1E2 and ATP6V1H and ATP6V1G3 and ATP6V1C1) or (ATP6V1D and ATP6V1F and ATP6V1C2 and ATP6V1B1 and ATP6V1A and ATP6V1E2 and ATP6V1H and ATP6V1G3) or (ATP6V1D and ATP6V1H and ATP6V1F and ATP6V1G3 and ATP6V1E1 and ATP6V1C1 and ATP6V1B1 and ATP6V1A) or (ATP6V1D and ATP6V1F and ATP6V1G2 and ATP6V1B1 and ATP6V1E1 and ATP6V1C1 and ATP6V1A and ATP6V1H) or (ATP6V1D and ATP6V1H and ATP6V1F and ATP6V1G2 and ATP6V1E1 and ATP6V1C2 and ATP6V1A and ATP6V1B2) or (ATP6V1D and ATP6V1F and ATP6V1B1 and ATP6V1G3 and ATP6V1H and ATP6V1E1 and ATP6V1C1 and ATP6V1A)) | -
Testis_FUMtm | Testis_pi [mitochondrion] + Testis_fum [cytosol] ⇌ Testis_pi [cytosol] + Testis_fum [mitochondrion] | several | - | SLC25A10 | -
Testis_r0822 | Testis_fum [cytosol] + Testis_mal_L [mitochondrion] ⇌ Testis_mal_L [cytosol] + Testis_fum [mitochondrion] | several | - | SLC25A10 | -
Testis_AKGMALtm | Testis_akg [mitochondrion] + Testis_mal_L [cytosol] ⇌ Testis_akg [cytosol] + Testis_mal_L [mitochondrion] | several | - | SLC25A11 or SLC25A10 | -
Testis_2OXOADPTm | Testis_akg [mitochondrion] + Testis_2oxoadp [cytosol] ⇌ Testis_akg [cytosol] + Testis_2oxoadp [mitochondrion] | several | - | SLC25A21 | -
Testis_r1147 | Testis_akg [cytosol] + Testis_icit [mitochondrion] ⇌ Testis_akg [mitochondrion] + Testis_icit [cytosol] | several | - | SLC25A1 | -
Testis_r2377 | Testis_akg [cytosol] + Testis_HC00342 [mitochondrion] ⇌ Testis_akg [mitochondrion] + Testis_HC00342 [cytosol] | several | - | SLC25A1 | -
Testis_r2371 | Testis_cit [mitochondrion] + Testis_HC00342 [cytosol] ⇌ Testis_cit [cytosol] + Testis_HC00342 [mitochondrion] | several | - | SLC25A1 | -
Testis_r0917 | Testis_cit [cytosol] + Testis_icit [mitochondrion] ⇌ Testis_cit [mitochondrion] + Testis_icit [cytosol] | several | - | SLC25A1 | -
Testis_r0915 | Testis_cit [cytosol] + Testis_succ [mitochondrion] ⇌ Testis_cit [mitochondrion] + Testis_succ [cytosol] | several | - | SLC25A1 | -
Testis_HMR_4957 | Testis_cit [mitochondrion] → Testis_cit [cytosol] | several | - | - | -
Testis_SUCCtp | Testis_succ [cytosol] ⇌ Testis_succ [compartment x] | several | - | - | -
Testis_ICITtr | Testis_icit [extracellular space] ⇌ Testis_icit [cytosol] | several | - | - | -
Testis_HC00342te | 3 Testis_na1 [cytosol] + Testis_HC00342 [cytosol] ⇌ 3 Testis_na1 [extracellular space] + Testis_HC00342 [extracellular space] | several | - | - | -
Testis_ADNt4 | Testis_na1 [extracellular space] + Testis_adn [extracellular space] → Testis_na1 [cytosol] + Testis_adn [cytosol] | several | - | SLC28A1 or SLC28A1 or SLC28A3 or SLC28A2 | -
Testis_ADNtl | Testis_adn [compartment l] ⇌ Testis_adn [cytosol] | several | - | SLC29A3 | -
Testis_ADNtm | Testis_adn [cytosol] ⇌ Testis_adn [mitochondrion] | several | - | SLC29A1 | -
Testis_ADNCNT3tc | Testis_h [extracellular space] + Testis_adn [extracellular space] ⇌ Testis_h [cytosol] + Testis_adn [cytosol] | several | - | SLC28A3 or SLC29A4 | -
Testis_ADNt | Testis_adn [extracellular space] ⇌ Testis_adn [cytosol] | several | - | SLC29A2 or SLC29A1 | -
Testis_Htg | Testis_h [Golgi apparatus] ⇌ Testis_h [cytosol] | several | - | - | -
Testis_Htr | Testis_h [cytosol] ⇌ Testis_h [endoplasmic reticulum] | several | - | - | -
Testis_Htx | Testis_h [cytosol] ⇌ Testis_h [compartment x] | several | - | - | -
Testis_PYRt2p | Testis_h [cytosol] + Testis_pyr [cytosol] ⇌ Testis_h [compartment x] + Testis_pyr [compartment x] | several | - | SLC16A1 or SLC16A7 | -
Testis_r2516 | Testis_h [compartment x] + Testis_lac_L [compartment x] ⇌ Testis_h [cytosol] + Testis_lac_L [cytosol] | several | - | SLC16A1 | -
Testis_INSTt2r | Testis_h [extracellular space] + Testis_inost [extracellular space] ⇌ Testis_h [cytosol] + Testis_inost [cytosol] | several | - | SLC2A13 | -
Testis_NAHCO3_HCLt | Testis_h [cytosol] + Testis_hco3 [extracellular space] + Testis_na1 [extracellular space] + Testis_cl [cytosol] ⇌ Testis_h [extracellular space] + Testis_hco3 [cytosol] + Testis_na1 [cytosol] + Testis_cl [extracellular space] | several | - | SLC4A8 or SLC4A10 | -
Testis_CLFORtex | Testis_cl [extracellular space] + 2 Testis_for [cytosol] → Testis_cl [cytosol] + 2 Testis_for [extracellular space] | several | - | SLC26A4 | -
Testis_GLYt7_211_r | 2 Testis_na1 [extracellular space] + Testis_gly [extracellular space] + Testis_cl [extracellular space] ⇌ 2 Testis_na1 [cytosol] + Testis_gly [cytosol] + Testis_cl [cytosol] | several | - | SLC6A9 or SLC6A9 | -
Testis_HCO3_CLt | Testis_hco3 [extracellular space] + Testis_cl [cytosol] ⇌ Testis_hco3 [cytosol] + Testis_cl [extracellular space] | several | - | SLC4A2 or SLC4A9 or SLC4A1 or SLC4A3 or SLC4A3 | -
Testis_KCC2t | Testis_nh4 [extracellular space] + Testis_cl [extracellular space] ⇌ Testis_nh4 [cytosol] + Testis_cl [cytosol] | several | - | SLC12A4 or SLC12A7 or SLC12A6 | -
Testis_NKCC2t | Testis_na1 [extracellular space] + Testis_nh4 [extracellular space] + 2 Testis_cl [extracellular space] ⇌ Testis_nh4 [cytosol] + Testis_na1 [cytosol] + 2 Testis_cl [cytosol] | several | - | SLC12A1 or SLC12A2 | -
Testis_NKCCt | Testis_na1 [extracellular space] + Testis_k [extracellular space] + 2 Testis_cl [extracellular space] ⇌ Testis_na1 [cytosol] + Testis_k [cytosol] + 2 Testis_cl [cytosol] | several | - | SLC12A1 or SLC12A2 | -
Testis_GLYt7_311_r | 3 Testis_na1 [extracellular space] + Testis_gly [extracellular space] + Testis_cl [extracellular space] ⇌ 3 Testis_na1 [cytosol] + Testis_gly [cytosol] + Testis_cl [cytosol] | several | - | SLC6A5 | -
Testis_BALAPAT1tc2 | 2 Testis_na1 [extracellular space] + Testis_cl [extracellular space] + Testis_cala [extracellular space] ⇌ 2 Testis_na1 [cytosol] + Testis_cl [cytosol] + Testis_cala [cytosol] | several | - | - | -
Testis_CLCFTRte | Testis_cl [cytosol] ⇌ Testis_cl [extracellular space] | several | - | CFTR | -
Testis_ALAATB0tc | 2 Testis_na1 [extracellular space] + Testis_ala_L [extracellular space] + Testis_cl [extracellular space] → 2 Testis_na1 [cytosol] + Testis_ala_L [cytosol] + Testis_cl [cytosol] | several | - | SLC6A14 | -
Testis_ALAGLNexR | Testis_ala_L [extracellular space] + Testis_gln_L [cytosol] ⇌ Testis_ala_L [cytosol] + Testis_gln_L [extracellular space] | several | - | SLC3A2 and SLC7A10 | -
Testis_ALAGLYexR | Testis_ala_L [extracellular space] + Testis_gly [cytosol] ⇌ Testis_ala_L [cytosol] + Testis_gly [extracellular space] | several | - | SLC7A10 and SLC3A2 | -
Testis_r1672 | Testis_na1 [extracellular space] + Testis_ala_L [cytosol] + Testis_gly [extracellular space] → Testis_na1 [cytosol] + Testis_ala_L [extracellular space] + Testis_gly [cytosol] | several | - | SLC7A6 | -
Testis_ALAt4 | Testis_na1 [extracellular space] + Testis_ala_L [extracellular space] → Testis_na1 [cytosol] + Testis_ala_L [cytosol] | several | - | SLC38A2 or SLC7A2 or SLC6A14 or SLC7A1 or SLC38A1 or SLC38A4 or SLC7A3 or (SLC6A19 and CLTRN) or (SLC6A19 and ACE2) | -
Testis_r1733 | Testis_na1 [extracellular space] + Testis_ala_L [cytosol] + Testis_met_L [extracellular space] → Testis_na1 [cytosol] + Testis_ala_L [extracellular space] + Testis_met_L [cytosol] | several | - | SLC7A6 | -
Testis_r1687 | Testis_na1 [extracellular space] + Testis_ala_L [extracellular space] + Testis_gly [cytosol] → Testis_na1 [cytosol] + Testis_ala_L [cytosol] + Testis_gly [extracellular space] | several | - | SLC7A6 | -
Testis_r1748 | Testis_na1 [extracellular space] + Testis_ala_L [cytosol] + Testis_trp_L [extracellular space] → Testis_na1 [cytosol] + Testis_ala_L [extracellular space] + Testis_trp_L [cytosol] | several | - | SLC7A6 | -
Testis_r1690 | Testis_na1 [extracellular space] + Testis_ala_L [extracellular space] + Testis_met_L [cytosol] → Testis_na1 [cytosol] + Testis_ala_L [cytosol] + Testis_met_L [extracellular space] | several | - | SLC7A6 | -
Testis_r1763 | Testis_na1 [extracellular space] + Testis_ala_L [cytosol] + Testis_phe_L [extracellular space] → Testis_na1 [cytosol] + Testis_ala_L [extracellular space] + Testis_phe_L [cytosol] | several | - | SLC7A6 | -
Testis_r1691 | Testis_na1 [extracellular space] + Testis_ala_L [extracellular space] + Testis_trp_L [cytosol] → Testis_na1 [cytosol] + Testis_ala_L [cytosol] + Testis_trp_L [extracellular space] | several | - | SLC7A6 | -
Testis_r1778 | Testis_na1 [extracellular space] + Testis_ala_L [cytosol] + Testis_tyr_L [extracellular space] → Testis_na1 [cytosol] + Testis_ala_L [extracellular space] + Testis_tyr_L [cytosol] | several | - | SLC7A6 | -
Testis_r1692 | Testis_na1 [extracellular space] + Testis_ala_L [extracellular space] + Testis_phe_L [cytosol] → Testis_na1 [cytosol] + Testis_ala_L [cytosol] + Testis_phe_L [extracellular space] | several | - | SLC7A6 | -
Testis_r1808 | Testis_na1 [extracellular space] + Testis_ala_L [cytosol] + Testis_leu_L [extracellular space] → Testis_na1 [cytosol] + Testis_ala_L [extracellular space] + Testis_leu_L [cytosol] | several | - | SLC7A6 | -
Testis_r1693 | Testis_na1 [extracellular space] + Testis_ala_L [extracellular space] + Testis_tyr_L [cytosol] → Testis_na1 [cytosol] + Testis_ala_L [cytosol] + Testis_tyr_L [extracellular space] | several | - | SLC7A6 | -
Testis_r1823 | Testis_na1 [extracellular space] + Testis_ala_L [cytosol] + Testis_pro_L [extracellular space] → Testis_na1 [cytosol] + Testis_ala_L [extracellular space] + Testis_pro_L [cytosol] | several | - | SLC7A6 | -
Testis_r1695 | Testis_na1 [extracellular space] + Testis_ala_L [extracellular space] + Testis_leu_L [cytosol] → Testis_na1 [cytosol] + Testis_ala_L [cytosol] + Testis_leu_L [extracellular space] | several | - | SLC7A6 | -
Testis_r1853 | Testis_na1 [extracellular space] + Testis_ala_L [cytosol] + Testis_val_L [extracellular space] → Testis_na1 [cytosol] + Testis_ala_L [extracellular space] + Testis_val_L [cytosol] | several | - | SLC7A6 | -
Testis_r1696 | Testis_na1 [extracellular space] + Testis_ala_L [extracellular space] + Testis_pro_L [cytosol] → Testis_na1 [cytosol] + Testis_ala_L [cytosol] + Testis_pro_L [extracellular space] | several | - | SLC7A6 | -
Testis_r1883 | Testis_na1 [extracellular space] + Testis_ala_L [cytosol] + Testis_hom_L [extracellular space] → Testis_na1 [cytosol] + Testis_ala_L [extracellular space] + Testis_hom_L [cytosol] | several | - | SLC7A6 | -
Testis_r1698 | Testis_na1 [extracellular space] + Testis_ala_L [extracellular space] + Testis_val_L [cytosol] → Testis_na1 [cytosol] + Testis_ala_L [cytosol] + Testis_val_L [extracellular space] | several | - | SLC7A6 | -
Testis_r1898 | Testis_na1 [extracellular space] + Testis_ala_L [cytosol] + Testis_ile_L [extracellular space] → Testis_na1 [cytosol] + Testis_ala_L [extracellular space] + Testis_ile_L [cytosol] | several | - | SLC7A6 | -
Testis_r1700 | Testis_na1 [extracellular space] + Testis_ala_L [extracellular space] + Testis_hom_L [cytosol] → Testis_na1 [cytosol] + Testis_ala_L [cytosol] + Testis_hom_L [extracellular space] | several | - | SLC7A6 | -
Testis_ALAPAT4te | Testis_ala_L [extracellular space] ⇌ Testis_ala_L [cytosol] | several | - | SLC36A4 | -
Testis_HOMt4 | Testis_na1 [extracellular space] + Testis_hom_L [extracellular space] → Testis_na1 [cytosol] + Testis_hom_L [cytosol] | several | - | SLC7A1 or SLC7A3 or SLC7A2 | -
Testis_r1685 | Testis_na1 [extracellular space] + Testis_gly [extracellular space] + Testis_hom_L [cytosol] → Testis_na1 [cytosol] + Testis_gly [cytosol] + Testis_hom_L [extracellular space] | several | - | SLC7A6 | -
Testis_ALADGLYexR | Testis_ala_D [extracellular space] + Testis_gly [cytosol] ⇌ Testis_ala_D [cytosol] + Testis_gly [extracellular space] | several | - | SLC7A10 and SLC3A2 | -
Testis_ALADGLNexR | Testis_ala_D [extracellular space] + Testis_gln_L [cytosol] ⇌ Testis_ala_D [cytosol] + Testis_gln_L [extracellular space] | several | - | SLC7A10 and SLC3A2 | -
Testis_CYSGLUexR | Testis_cys_L [extracellular space] + Testis_gln_L [cytosol] ⇌ Testis_cys_L [cytosol] + Testis_gln_L [extracellular space] | several | - | (SLC3A2 and SLC7A10) or (SLC7A5 and SLC3A2) | -
Testis_CYSGLYexR | Testis_cys_L [cytosol] + Testis_gly [extracellular space] ⇌ Testis_cys_L [extracellular space] + Testis_gly [cytosol] | several | - | (SLC3A2 and SLC7A8) or (SLC3A2 and SLC7A8) or (SLC7A10 and SLC3A2) | -
Testis_CYSt4 | Testis_na1 [extracellular space] + Testis_cys_L [extracellular space] → Testis_na1 [cytosol] + Testis_cys_L [cytosol] | several | - | SLC6A14 or SLC38A2 or (SLC6A19 and CLTRN) or (SLC6A19 and ACE2) | -
Testis_r1679 | Testis_na1 [extracellular space] + Testis_cys_L [cytosol] + Testis_gly [extracellular space] → Testis_na1 [cytosol] + Testis_cys_L [extracellular space] + Testis_gly [cytosol] | several | - | SLC7A6 | -
Testis_r1792 | Testis_na1 [extracellular space] + Testis_cys_L [extracellular space] + Testis_gly [cytosol] → Testis_na1 [cytosol] + Testis_cys_L [cytosol] + Testis_gly [extracellular space] | several | - | SLC7A6 | -
Testis_r1739 | Testis_na1 [extracellular space] + Testis_cys_L [cytosol] + Testis_met_L [extracellular space] → Testis_na1 [cytosol] + Testis_cys_L [extracellular space] + Testis_met_L [cytosol] | several | - | SLC7A6 | -
Testis_r1796 | Testis_na1 [extracellular space] + Testis_cys_L [extracellular space] + Testis_met_L [cytosol] → Testis_na1 [cytosol] + Testis_cys_L [cytosol] + Testis_met_L [extracellular space] | several | - | SLC7A6 | -
Testis_r1754 | Testis_na1 [extracellular space] + Testis_cys_L [cytosol] + Testis_trp_L [extracellular space] → Testis_na1 [cytosol] + Testis_cys_L [extracellular space] + Testis_trp_L [cytosol] | several | - | SLC7A6 | -
Testis_r1797 | Testis_na1 [extracellular space] + Testis_cys_L [extracellular space] + Testis_trp_L [cytosol] → Testis_na1 [cytosol] + Testis_cys_L [cytosol] + Testis_trp_L [extracellular space] | several | - | SLC7A6 | -
Testis_r1769 | Testis_na1 [extracellular space] + Testis_cys_L [cytosol] + Testis_phe_L [extracellular space] → Testis_na1 [cytosol] + Testis_cys_L [extracellular space] + Testis_phe_L [cytosol] | several | - | SLC7A6 | -
Testis_r1798 | Testis_na1 [extracellular space] + Testis_cys_L [extracellular space] + Testis_phe_L [cytosol] → Testis_na1 [cytosol] + Testis_cys_L [cytosol] + Testis_phe_L [extracellular space] | several | - | SLC7A6 | -
Testis_r1784 | Testis_na1 [extracellular space] + Testis_cys_L [cytosol] + Testis_tyr_L [extracellular space] → Testis_na1 [cytosol] + Testis_cys_L [extracellular space] + Testis_tyr_L [cytosol] | several | - | SLC7A6 | -
Testis_r1799 | Testis_na1 [extracellular space] + Testis_cys_L [extracellular space] + Testis_tyr_L [cytosol] → Testis_na1 [cytosol] + Testis_cys_L [cytosol] + Testis_tyr_L [extracellular space] | several | - | SLC7A6 | -
Testis_r1815 | Testis_na1 [extracellular space] + Testis_cys_L [cytosol] + Testis_leu_L [extracellular space] → Testis_na1 [cytosol] + Testis_cys_L [extracellular space] + Testis_leu_L [cytosol] | several | - | SLC7A6 | -
Testis_r1800 | Testis_na1 [extracellular space] + Testis_cys_L [extracellular space] + Testis_leu_L [cytosol] → Testis_na1 [cytosol] + Testis_cys_L [cytosol] + Testis_leu_L [extracellular space] | several | - | SLC7A6 | -
Testis_r1830 | Testis_na1 [extracellular space] + Testis_cys_L [cytosol] + Testis_pro_L [extracellular space] → Testis_na1 [cytosol] + Testis_cys_L [extracellular space] + Testis_pro_L [cytosol] | several | - | SLC7A6 | -
Testis_r1801 | Testis_na1 [extracellular space] + Testis_cys_L [extracellular space] + Testis_pro_L [cytosol] → Testis_na1 [cytosol] + Testis_cys_L [cytosol] + Testis_pro_L [extracellular space] | several | - | SLC7A6 | -
Testis_r1860 | Testis_na1 [extracellular space] + Testis_cys_L [cytosol] + Testis_val_L [extracellular space] → Testis_na1 [cytosol] + Testis_cys_L [extracellular space] + Testis_val_L [cytosol] | several | - | SLC7A6 | -
Testis_r1803 | Testis_na1 [extracellular space] + Testis_cys_L [extracellular space] + Testis_val_L [cytosol] → Testis_na1 [cytosol] + Testis_cys_L [cytosol] + Testis_val_L [extracellular space] | several | - | SLC7A6 | -
Testis_r1890 | Testis_na1 [extracellular space] + Testis_cys_L [cytosol] + Testis_hom_L [extracellular space] → Testis_na1 [cytosol] + Testis_cys_L [extracellular space] + Testis_hom_L [cytosol] | several | - | SLC7A6 | -
Testis_r1805 | Testis_na1 [extracellular space] + Testis_cys_L [extracellular space] + Testis_hom_L [cytosol] → Testis_na1 [cytosol] + Testis_cys_L [cytosol] + Testis_hom_L [extracellular space] | several | - | SLC7A6 | -
Testis_r1905 | Testis_na1 [extracellular space] + Testis_cys_L [cytosol] + Testis_ile_L [extracellular space] → Testis_na1 [cytosol] + Testis_cys_L [extracellular space] + Testis_ile_L [cytosol] | several | - | SLC7A6 | -
Testis_r1806 | Testis_na1 [extracellular space] + Testis_cys_L [extracellular space] + Testis_ile_L [cytosol] → Testis_na1 [cytosol] + Testis_cys_L [cytosol] + Testis_ile_L [extracellular space] | several | - | SLC7A6 | -
Testis_CYStec | Testis_cys_L [extracellular space] ⇌ Testis_cys_L [cytosol] | several | - | SLC43A2 | -
Testis_ILEt4 | Testis_na1 [extracellular space] + Testis_ile_L [extracellular space] → Testis_na1 [cytosol] + Testis_ile_L [cytosol] | several | - | SLC6A14 or (SLC6A19 and CLTRN) or (SLC6A19 and ACE2) | -
Testis_ILEtec | Testis_ile_L [extracellular space] ⇌ Testis_ile_L [cytosol] | several | - | SLC43A1 or SLC43A2 | -
Testis_r1686 | Testis_na1 [extracellular space] + Testis_gly [extracellular space] + Testis_ile_L [cytosol] → Testis_na1 [cytosol] + Testis_gly [cytosol] + Testis_ile_L [extracellular space] | several | - | SLC7A6 | -
Testis_GLYtm | Testis_gly [cytosol] ⇌ Testis_gly [mitochondrion] | several | - | - | -
Testis_SERDGLYexR | Testis_gly [cytosol] + Testis_ser_D [extracellular space] ⇌ Testis_gly [extracellular space] + Testis_ser_D [cytosol] | several | - | SLC7A10 and SLC3A2 | -
Testis_GLYt4 | Testis_na1 [extracellular space] + Testis_gly [extracellular space] → Testis_na1 [cytosol] + Testis_gly [cytosol] | several | - | SLC38A1 or SLC6A14 or SLC38A2 or SLC38A4 or (SLC6A19 and CLTRN) or (SLC6A19 and ACE2) | -
Testis_SERGLYexR | Testis_gly [cytosol] + Testis_ser_L [extracellular space] ⇌ Testis_gly [extracellular space] + Testis_ser_L [cytosol] | several | - | SLC7A10 and SLC3A2 | -
Testis_THRGLYexR | Testis_gly [cytosol] + Testis_thr_L [extracellular space] ⇌ Testis_gly [extracellular space] + Testis_thr_L [cytosol] | several | - | SLC7A10 and SLC3A2 | -
Testis_r1673 | Testis_na1 [extracellular space] + Testis_gln_L [cytosol] + Testis_gly [extracellular space] → Testis_na1 [cytosol] + Testis_gln_L [extracellular space] + Testis_gly [cytosol] | several | - | SLC7A6 | -
Testis_SERDGLNexR | Testis_gln_L [cytosol] + Testis_ser_D [extracellular space] ⇌ Testis_gln_L [extracellular space] + Testis_ser_D [cytosol] | several | - | SLC7A10 and SLC3A2 | -
Testis_SERGLNexR | Testis_gln_L [cytosol] + Testis_ser_L [extracellular space] ⇌ Testis_gln_L [extracellular space] + Testis_ser_L [cytosol] | several | - | SLC7A10 and SLC3A2 | -
Testis_THRGLNexR | Testis_gln_L [cytosol] + Testis_thr_L [extracellular space] ⇌ Testis_gln_L [extracellular space] + Testis_thr_L [cytosol] | several | - | SLC7A10 and SLC3A2 | -
Testis_r1702 | Testis_na1 [extracellular space] + Testis_gln_L [extracellular space] + Testis_gly [cytosol] → Testis_na1 [cytosol] + Testis_gln_L [cytosol] + Testis_gly [extracellular space] | several | - | SLC7A6 | -

Subsystem: Transport